A KEGG organism pathway
Organism: Paenibacillus mucilaginosus K02 (Prokaryotes > Bacteria > Bacilli > Paenibacillus)
Derived from the reference map by orthology, which does not show that the pathway is active here.

Reaction sequence 1
Step 1: Acetyl-[acyl-carrier protein] + Malonyl-[acyl-carrier protein] => Acetoacetyl-[acp]. Acetyl-[acyl-carrier protein] + Malonyl-[acyl-carrier protein] <=> Acetoacetyl-[acp] + CO2 + Acyl-carrier protein (R04355, EC 2.3.1.179). Catalysed by 3-oxoacyl-[acyl-carrier-protein] synthase II: B2K_20275, B2K_20280, B2K_23620, B2K_26885.
Step 2: Acetoacetyl-[acp] <=> (3R)-3-Hydroxybutanoyl-[acyl-carrier protein]. (3R)-3-Hydroxybutanoyl-[acyl-carrier protein] + NADP+ <=> Acetoacetyl-[acp] + NADPH + H+ (R04533, EC 1.1.1.100). Catalysed by 3-oxoacyl-[acyl-carrier protein] reductase: fabG (B2K_05730), B2K_07250, B2K_08530, B2K_11280, B2K_20290, B2K_21110, B2K_21705, B2K_26360, B2K_26895, B2K_29910, B2K_32500, B2K_06630, B2K_24320.
Step 3: (3R)-3-Hydroxybutanoyl-[acyl-carrier protein] <=> But-2-enoyl-[acyl-carrier protein]. (3R)-3-Hydroxybutanoyl-[acyl-carrier protein] <=> But-2-enoyl-[acyl-carrier protein] + H2O (R04428, EC 4.2.1.59). Catalysed by 3-hydroxyacyl-[acyl-carrier-protein] dehydratase: B2K_00380, B2K_20360.
Step 4: But-2-enoyl-[acyl-carrier protein] <=> Butyryl-[acp]. Butyryl-[acp] + NAD+ <=> But-2-enoyl-[acyl-carrier protein] + NADH + H+ (R04429, EC 1.3.1.9). Catalysed by enoyl-[acyl-carrier protein] reductase I: B2K_02525. Alternatively: Butyryl-[acp] + NADP+ <=> But-2-enoyl-[acyl-carrier protein] + NADPH + H+ (R04430, EC 1.3.1.10). Catalysed by enoyl-[acyl-carrier protein] reductase I: B2K_02525.
Step 5: Butyryl-[acp] + Malonyl-[acyl-carrier protein] => 3-Oxohexanoyl-[acp]. Butyryl-[acp] + Malonyl-[acyl-carrier protein] <=> 3-Oxohexanoyl-[acp] + CO2 + Acyl-carrier protein (R04952, EC 2.3.1.179). Catalysed by 3-oxoacyl-[acyl-carrier-protein] synthase II: B2K_20275, B2K_20280, B2K_23620, B2K_26885.
Step 6: 3-Oxohexanoyl-[acp] <=> (3R)-3-Hydroxyhexanoyl-[acyl-carrier protein]. (3R)-3-Hydroxyhexanoyl-[acyl-carrier protein] + NADP+ <=> 3-Oxohexanoyl-[acp] + NADPH + H+ (R04953, EC 1.1.1.100). Catalysed by 3-oxoacyl-[acyl-carrier protein] reductase: fabG, B2K_07250, B2K_08530, B2K_11280, B2K_20290, B2K_21110, B2K_21705, B2K_26360, B2K_26895, B2K_29910, B2K_32500, B2K_06630, B2K_24320.
Step 7: (3R)-3-Hydroxyhexanoyl-[acyl-carrier protein] <=> trans-Hex-2-enoyl-[acp]. (3R)-3-Hydroxyhexanoyl-[acyl-carrier protein] <=> trans-Hex-2-enoyl-[acp] + H2O (R04954, EC 4.2.1.59). Catalysed by 3-hydroxyacyl-[acyl-carrier-protein] dehydratase: B2K_00380, B2K_20360.
Step 8: trans-Hex-2-enoyl-[acp] <=> Hexanoyl-[acp]. Hexanoyl-[acp] + NAD+ <=> trans-Hex-2-enoyl-[acp] + NADH + H+ (R04955, EC 1.3.1.9). Catalysed by enoyl-[acyl-carrier protein] reductase I: B2K_02525. Alternatively: Hexanoyl-[acp] + NADP+ <=> trans-Hex-2-enoyl-[acp] + NADPH + H+ (R04956, EC 1.3.1.10). Catalysed by enoyl-[acyl-carrier protein] reductase I: B2K_02525.
Step 9: Hexanoyl-[acp] + Malonyl-[acyl-carrier protein] => 3-Oxooctanoyl-[acp]. Hexanoyl-[acp] + Malonyl-[acyl-carrier protein] <=> 3-Oxooctanoyl-[acp] + CO2 + Acyl-carrier protein (R04957, EC 2.3.1.179). Catalysed by 3-oxoacyl-[acyl-carrier-protein] synthase II: B2K_20275, B2K_20280, B2K_23620, B2K_26885.
Step 10: 3-Oxooctanoyl-[acp] <=> (3R)-3-Hydroxyoctanoyl-[acyl-carrier protein]. (3R)-3-Hydroxyoctanoyl-[acyl-carrier protein] + NADP+ <=> 3-Oxooctanoyl-[acp] + NADPH + H+ (R04536, EC 1.1.1.100). Catalysed by 3-oxoacyl-[acyl-carrier protein] reductase: fabG, B2K_07250, B2K_08530, B2K_11280, B2K_20290, B2K_21110, B2K_21705, B2K_26360, B2K_26895, B2K_29910, B2K_32500, B2K_06630, B2K_24320.
Step 11: (3R)-3-Hydroxyoctanoyl-[acyl-carrier protein] <=> trans-Oct-2-enoyl-[acp]. (3R)-3-Hydroxyoctanoyl-[acyl-carrier protein] <=> trans-Oct-2-enoyl-[acp] + H2O (R04537, EC 4.2.1.59). Catalysed by 3-hydroxyacyl-[acyl-carrier-protein] dehydratase: B2K_00380, B2K_20360.
Step 12: trans-Oct-2-enoyl-[acp] <=> Octanoyl-[acp]. Octanoyl-[acp] + NAD+ <=> trans-Oct-2-enoyl-[acp] + NADH + H+ (R04958, EC 1.3.1.9). Catalysed by enoyl-[acyl-carrier protein] reductase I: B2K_02525. Alternatively: Octanoyl-[acp] + NADP+ <=> trans-Oct-2-enoyl-[acp] + NADPH + H+ (R04959, EC 1.3.1.10). Catalysed by enoyl-[acyl-carrier protein] reductase I: B2K_02525.
Step 13: Octanoyl-[acp] + Malonyl-[acyl-carrier protein] => 3-Oxodecanoyl-[acp]. Octanoyl-[acp] + Malonyl-[acyl-carrier protein] <=> 3-Oxodecanoyl-[acp] + CO2 + Acyl-carrier protein (R04960, EC 2.3.1.179). Catalysed by 3-oxoacyl-[acyl-carrier-protein] synthase II: B2K_20275, B2K_20280, B2K_23620, B2K_26885.
Step 14: 3-Oxodecanoyl-[acp] <=> (3R)-3-Hydroxydecanoyl-[acyl-carrier protein]. (3R)-3-Hydroxydecanoyl-[acyl-carrier protein] + NADP+ <=> 3-Oxodecanoyl-[acp] + NADPH (R04534, EC 1.1.1.100). Catalysed by 3-oxoacyl-[acyl-carrier protein] reductase: fabG, B2K_07250, B2K_08530, B2K_11280, B2K_20290, B2K_21110, B2K_21705, B2K_26360, B2K_26895, B2K_29910, B2K_32500, B2K_06630, B2K_24320.
Step 15: (3R)-3-Hydroxydecanoyl-[acyl-carrier protein] <=> trans-Dec-2-enoyl-[acp]. (3R)-3-Hydroxydecanoyl-[acyl-carrier protein] <=> trans-Dec-2-enoyl-[acp] + H2O (R04535, EC 4.2.1.59). Catalysed by 3-hydroxyacyl-[acyl-carrier-protein] dehydratase: B2K_00380, B2K_20360.
Step 16: trans-Dec-2-enoyl-[acp] <=> Decanoyl-[acp]. Decanoyl-[acp] + NAD+ <=> trans-Dec-2-enoyl-[acp] + NADH + H+ (R04961, EC 1.3.1.9). Catalysed by enoyl-[acyl-carrier protein] reductase I: B2K_02525. Alternatively: Decanoyl-[acp] + NADP+ <=> trans-Dec-2-enoyl-[acp] + NADPH + H+ (R04962, EC 1.3.1.10). Catalysed by enoyl-[acyl-carrier protein] reductase I: B2K_02525.
Step 17: Decanoyl-[acp] + Malonyl-[acyl-carrier protein] => 3-Oxododecanoyl-[acp]. Decanoyl-[acp] + Malonyl-[acyl-carrier protein] <=> 3-Oxododecanoyl-[acp] + CO2 + Acyl-carrier protein (R04963, EC 2.3.1.179). Catalysed by 3-oxoacyl-[acyl-carrier-protein] synthase II: B2K_20275, B2K_20280, B2K_23620, B2K_26885.
Step 18: 3-Oxododecanoyl-[acp] <=> (3R)-3-Hydroxydodecanoyl-[acyl-carrier protein]. (3R)-3-Hydroxydodecanoyl-[acyl-carrier protein] + NADP+ <=> 3-Oxododecanoyl-[acp] + NADPH + H+ (R04964, EC 1.1.1.100). Catalysed by 3-oxoacyl-[acyl-carrier protein] reductase: fabG, B2K_07250, B2K_08530, B2K_11280, B2K_20290, B2K_21110, B2K_21705, B2K_26360, B2K_26895, B2K_29910, B2K_32500, B2K_06630, B2K_24320.
Step 19: (3R)-3-Hydroxydodecanoyl-[acyl-carrier protein] <=> trans-Dodec-2-enoyl-[acp]. (3R)-3-Hydroxydodecanoyl-[acyl-carrier protein] <=> trans-Dodec-2-enoyl-[acp] + H2O (R04965, EC 4.2.1.59). Catalysed by 3-hydroxyacyl-[acyl-carrier-protein] dehydratase: B2K_00380, B2K_20360.
Step 20: trans-Dodec-2-enoyl-[acp] <=> Dodecanoyl-[acyl-carrier protein]. Dodecanoyl-[acyl-carrier protein] + NAD+ <=> trans-Dodec-2-enoyl-[acp] + NADH + H+ (R04724, EC 1.3.1.9). Catalysed by enoyl-[acyl-carrier protein] reductase I: B2K_02525. Alternatively: Dodecanoyl-[acyl-carrier protein] + NADP+ <=> trans-Dodec-2-enoyl-[acp] + NADPH + H+ (R04725, EC 1.3.1.10). Catalysed by enoyl-[acyl-carrier protein] reductase I: B2K_02525.
Step 21: Dodecanoyl-[acyl-carrier protein] + Malonyl-[acyl-carrier protein] => 3-Oxotetradecanoyl-[acp]. Dodecanoyl-[acyl-carrier protein] + Malonyl-[acyl-carrier protein] <=> 3-Oxotetradecanoyl-[acp] + CO2 + Acyl-carrier protein (R04726, EC 2.3.1.179). Catalysed by 3-oxoacyl-[acyl-carrier-protein] synthase II: B2K_20275, B2K_20280, B2K_23620, B2K_26885.
Step 22: 3-Oxotetradecanoyl-[acp] <=> (3R)-3-Hydroxytetradecanoyl-[acyl-carrier protein]. (3R)-3-Hydroxytetradecanoyl-[acyl-carrier protein] + NADP+ <=> 3-Oxotetradecanoyl-[acp] + NADPH + H+ (R04566, EC 1.1.1.100). Catalysed by 3-oxoacyl-[acyl-carrier protein] reductase: fabG, B2K_07250, B2K_08530, B2K_11280, B2K_20290, B2K_21110, B2K_21705, B2K_26360, B2K_26895, B2K_29910, B2K_32500, B2K_06630, B2K_24320.
Step 23: (3R)-3-Hydroxytetradecanoyl-[acyl-carrier protein] <=> trans-Tetradec-2-enoyl-[acp]. (3R)-3-Hydroxytetradecanoyl-[acyl-carrier protein] <=> trans-Tetradec-2-enoyl-[acp] + H2O (R04568, EC 4.2.1.59). Catalysed by 3-hydroxyacyl-[acyl-carrier-protein] dehydratase: B2K_00380, B2K_20360.
Step 24: trans-Tetradec-2-enoyl-[acp] <=> Tetradecanoyl-[acp]. Tetradecanoyl-[acp] + NAD+ <=> trans-Tetradec-2-enoyl-[acp] + NADH + H+ (R04966, EC 1.3.1.9). Catalysed by enoyl-[acyl-carrier protein] reductase I: B2K_02525. Alternatively: Tetradecanoyl-[acp] + NADP+ <=> trans-Tetradec-2-enoyl-[acp] + NADPH + H+ (R04967, EC 1.3.1.10). Catalysed by enoyl-[acyl-carrier protein] reductase I: B2K_02525.
Step 25: Tetradecanoyl-[acp] + Malonyl-[acyl-carrier protein] => 3-Oxohexadecanoyl-[acp]. Tetradecanoyl-[acp] + Malonyl-[acyl-carrier protein] <=> 3-Oxohexadecanoyl-[acp] + CO2 + Acyl-carrier protein (R04968, EC 2.3.1.179). Catalysed by 3-oxoacyl-[acyl-carrier-protein] synthase II: B2K_20275, B2K_20280, B2K_23620, B2K_26885.
Step 26: 3-Oxohexadecanoyl-[acp] <=> (3R)-3-Hydroxypalmitoyl-[acyl-carrier protein]. (3R)-3-Hydroxypalmitoyl-[acyl-carrier protein] + NADP+ <=> 3-Oxohexadecanoyl-[acp] + NADPH + H+ (R04543, EC 1.1.1.100). Catalysed by 3-oxoacyl-[acyl-carrier protein] reductase: fabG, B2K_07250, B2K_08530, B2K_11280, B2K_20290, B2K_21110, B2K_21705, B2K_26360, B2K_26895, B2K_29910, B2K_32500, B2K_06630, B2K_24320.
Step 27: (3R)-3-Hydroxypalmitoyl-[acyl-carrier protein] <=> trans-Hexadec-2-enoyl-[acp]. (3R)-3-Hydroxypalmitoyl-[acyl-carrier protein] <=> trans-Hexadec-2-enoyl-[acp] + H2O (R04544, EC 4.2.1.59). Catalysed by 3-hydroxyacyl-[acyl-carrier-protein] dehydratase: B2K_00380, B2K_20360.
Step 28: trans-Hexadec-2-enoyl-[acp] <=> Hexadecanoyl-[acp]. Hexadecanoyl-[acp] + NAD+ <=> trans-Hexadec-2-enoyl-[acp] + NADH + H+ (R04969, EC 1.3.1.9). Catalysed by enoyl-[acyl-carrier protein] reductase I: B2K_02525. Alternatively: Hexadecanoyl-[acp] + NADP+ <=> trans-Hexadec-2-enoyl-[acp] + NADPH + H+ (R04970, EC 1.3.1.10). Catalysed by enoyl-[acyl-carrier protein] reductase I: B2K_02525.

Reaction sequence 2 (genes listed for only part of it)
Step 1: Acetyl-CoA <=> Malonyl-CoA. ATP + Acetyl-CoA + HCO3- <=> ADP + Orthophosphate + Malonyl-CoA (R00742, EC 6.4.1.2). Catalysed by acetyl-CoA carboxylase, biotin carboxylase subunit: B2K_14795; acetyl-CoA carboxylase carboxyl transferase subunit alpha: B2K_08120; acetyl-CoA carboxylase carboxyl transferase subunit beta: B2K_08115; acetyl-CoA carboxylase biotin carboxyl carrier protein: B2K_14790.
Step 2: Malonyl-CoA => Malonyl-[acyl-carrier protein]. Malonyl-CoA + Acyl-carrier protein <=> CoA + Malonyl-[acyl-carrier protein] (R01626, EC 2.3.1.39). Catalysed by [acyl-carrier-protein] S-malonyltransferase: B2K_26900.
Step 3: From the substrate of step 1: Acetyl-CoA => Acetyl-[acyl-carrier protein]. Reaction R01624. No gene is listed for this step.
Step 4: Acetyl-[acyl-carrier protein] + Malonyl-[acyl-carrier protein] => Acetoacetyl-[acp]. Reaction R04355 (B2K_20275, B2K_20280, B2K_23620, B2K_26885), as in step 1 of reaction sequence 1.
* Alternative to steps 3-4: Acetyl-CoA + Malonyl-[acyl-carrier protein] => Acetoacetyl-[acp]. Acetyl-CoA + Malonyl-[acyl-carrier protein] <=> Acetoacetyl-[acp] + CoA + CO2 (R10707, EC 2.3.1.180). Catalysed by 3-oxoacyl-[acyl-carrier-protein] synthase III: B2K_26905, B2K_31145.

Further reactions
* Hexadecanoic acid => Palmitoyl-CoA. ATP + Hexadecanoic acid + CoA <=> AMP + Palmitoyl-CoA + Diphosphate (R01280, EC 6.2.1.3). Catalysed by long-chain-fatty-acid---CoA ligase: B2K_28960, B2K_30235.
* Acyl-[acyl-carrier protein] + Malonyl-[acyl-carrier protein] => 3-Oxoacyl-[acyl-carrier protein]. Acyl-[acyl-carrier protein] + Malonyl-[acyl-carrier protein] <=> 3-Oxoacyl-[acyl-carrier protein] + CO2 + Acyl-carrier protein (R02768, EC 2.3.1.179). Catalysed by 3-oxoacyl-[acyl-carrier-protein] synthase II: B2K_20275, B2K_20280, B2K_23620, B2K_26885.
* 3-Oxoacyl-[acyl-carrier protein] <=> (3R)-3-Hydroxyacyl-[acyl-carrier protein]. (3R)-3-Hydroxyacyl-[acyl-carrier protein] + NADP+ <=> 3-Oxoacyl-[acyl-carrier protein] + NADPH + H+ (R02767, EC 1.1.1.100). Catalysed by 3-oxoacyl-[acyl-carrier protein] reductase: fabG, B2K_07250, B2K_08530, B2K_11280, B2K_20290, B2K_21110, B2K_21705, B2K_26360, B2K_26895, B2K_29910, B2K_32500, B2K_06630, B2K_24320.
* (3R)-3-Hydroxyacyl-[acyl-carrier protein] <=> trans-2,3-Dehydroacyl-[acyl-carrier protein]. (3R)-3-Hydroxyacyl-[acyl-carrier protein] <=> trans-2,3-Dehydroacyl-[acyl-carrier protein] + H2O (R10208, EC 4.2.1.59). Catalysed by 3-hydroxyacyl-[acyl-carrier-protein] dehydratase: B2K_00380, B2K_20360.
* trans-2,3-Dehydroacyl-[acyl-carrier protein] <=> Acyl-[acyl-carrier protein]. Acyl-[acyl-carrier protein] + NAD+ <=> trans-2,3-Dehydroacyl-[acyl-carrier protein] + NADH + H+ (R01403, EC 1.3.1.9). Catalysed by enoyl-[acyl-carrier protein] reductase I: B2K_02525.
* trans-2,3-Dehydroacyl-[acyl-carrier protein] <=> Acyl-[acyl-carrier protein]. Acyl-[acyl-carrier protein] + NADP+ <=> trans-2,3-Dehydroacyl-[acyl-carrier protein] + NADPH + H+ (R01404, EC 1.3.1.10). Catalysed by enoyl-[acyl-carrier protein] reductase I: B2K_02525.
* Hexadecanoyl-[acp] + Malonyl-[acyl-carrier protein] => 3-Oxostearoyl-[acp]. Hexadecanoyl-[acp] + Malonyl-[acyl-carrier protein] <=> 3-Oxostearoyl-[acp] + Acyl-carrier protein + CO2 (R07762, EC 2.3.1.179). Catalysed by 3-oxoacyl-[acyl-carrier-protein] synthase II: B2K_20275, B2K_20280, B2K_23620, B2K_26885.
* 3-Oxostearoyl-[acp] <=> (3R)-3-Hydroxyoctadecanoyl-[acyl-carrier protein]. 3-Oxostearoyl-[acp] + NADPH + H+ <=> (3R)-3-Hydroxyoctadecanoyl-[acyl-carrier protein] + NADP+ (R07763, EC 1.1.1.100). Catalysed by 3-oxoacyl-[acyl-carrier protein] reductase: fabG, B2K_07250, B2K_08530, B2K_11280, B2K_20290, B2K_21110, B2K_21705, B2K_26360, B2K_26895, B2K_29910, B2K_32500, B2K_06630, B2K_24320.
* (3R)-3-Hydroxyoctadecanoyl-[acyl-carrier protein] <=> (2E)-Octadecenoyl-[acp]. (3R)-3-Hydroxyoctadecanoyl-[acyl-carrier protein] <=> (2E)-Octadecenoyl-[acp] + H2O (R07764, EC 2.3.1.-, 4.2.1.-). Catalysed by 3-hydroxyacyl-[acyl-carrier-protein] dehydratase: B2K_00380, B2K_20360.
* (2E)-Octadecenoyl-[acp] <=> Octadecanoyl-[acyl-carrier protein]. (2E)-Octadecenoyl-[acp] + NADH + H+ <=> Octadecanoyl-[acyl-carrier protein] + NAD+ (R07765, EC 1.3.1.9). Catalysed by enoyl-[acyl-carrier protein] reductase I: B2K_02525.
* Octadecanoyl-[acyl-carrier protein] => Oleoyl-[acyl-carrier protein]. Octadecanoyl-[acyl-carrier protein] + 2 Reduced ferredoxin + Oxygen + 2 H+ <=> Oleoyl-[acyl-carrier protein] + 2 Oxidized ferredoxin + 2 H2O (R03370, EC 1.14.19.2). Catalysed by acyl-[acyl-carrier protein] desaturase: B2K_01300.
* Hexadecanoyl-[acp] => Hexadecenoyl-[acyl-carrier protein]. Hexadecanoyl-[acp] + 2 Reduced ferredoxin + Oxygen + 2 H+ <=> Hexadecenoyl-[acyl-carrier protein] + 2 Oxidized ferredoxin + 2 H2O (R08161, EC 1.14.19.2). Catalysed by acyl-[acyl-carrier protein] desaturase: B2K_01300.
* Long-chain fatty acid => Long-chain acyl-CoA. ATP + Long-chain fatty acid + CoA <=> AMP + Diphosphate + Long-chain acyl-CoA (R00390, EC 6.2.1.3). Catalysed by long-chain-fatty-acid---CoA ligase: B2K_28960, B2K_30235.

Other genes on the map
* B2K_26890: acyl carrier protein [K02078]

Name of this pathway: Fatty acid biosynthesis - Paenibacillus mucilaginosus K02
KEGG pathway pmw00061
Class: Metabolism > Lipid metabolism

Modules complete in this genome
* beta-Oxidation, acyl-CoA synthesis (M00086)
* Fatty acid biosynthesis, initiation (M00082)
* Fatty acid biosynthesis, elongation (M00083)
